One subsystem of Lactobacillus johnsonii strain UBA1156 (Tjmoutinho/Lactobacillus), a genome-scale metabolic model of Lactobacillus johnsonii: 7 reactions and 7 genes.
The model file names no subsystems; reactions are grouped by the subsystem or pathway that their identifiers have in BiGG, VMH, KEGG or MetaCyc, so a group may be only a fragment of its pathway.

- Xylose ⇌ D-Lyxulose in the cytosol. D-xylose aldose-ketose-isomerase (EC 5.3.1.5), encoded by 33959_._342_._peg_._910.
- UTP + Glucose-1-phosphate ⇌ PPi + UDP-glucose in the cytosol. UTP:alpha-D-glucose-1-phosphate uridylyltransferase (EC 2.7.7.9), encoded by 33959_._342_._peg_._1335.
- H2O + Digalacturonate ⇌ 2 D-Galacturonate in the cytosol. rxn05122 (EC 3.2.1.67), encoded by 33959_._342_._peg_._163.
- L-ribulose-5-phosphate ⇌ L-Xylulose 5-phosphate in the cytosol. L-ribulose-5-phosphate 3-epimerase (EC 5.-.-.-, 5.1.3.1, 5.1.3.22), encoded by 33959_._342_._peg_._424.
- NADP + L-Lyxitol ⇌ NADPH + H+ + L-Arabinose in the cytosol. L-Arabitol:NADP+ 1-oxidoreductase (EC 1.1.1.21), encoded by 33959_._342_._peg_._679.
- L-Arabinose ⇌ L-Ribulose in the cytosol. L-Arabinose aldose-ketose-isomerase (EC 5.3.1.4), encoded by 33959_._342_._peg_._904.
- L-Xylulose 1-phosphate ⇌ Glycerone-phosphate + Glycolaldehyde in the cytosol. L-xylulose 1-phosphate glycolaldehyde-lyase (glycerone-phosphate-forming) (EC 4.1.2.19), encoded by 33959_._342_._peg_._1350.

Subsystem: Pentose and glucuronate interconversions